One subsystem of Path2Models BMID000000142218, a genome-scale metabolic model of Streptococcus pneumoniae SPN994038: 2 reactions and 1 gene.
The model assigns no subsystems; reactions are grouped by the KEGG pathway of their KEGG reaction, so a group may be only a fragment of its pathway. Arrows are two-way because the pipeline did not curate directions.

reaction | equation | compartment | EC | gene rule | PMID
retinol:NAD+ oxidoreductase | H(+) + NADH(2-) + retinal <-> all-trans-retinol + NAD(+) | intracellular | 1.1.1.1, 1.1.1.105 | SPN994038_02970 | -
retinol: NADP+ oxidoreductase | H(+) + retinal + NADPH <-> all-trans-retinol + NADP(+) | intracellular | 1.1.1.-, 1.1.1.105, 1.1.1.300 | SPN994038_02970 | -

Subsystem: Retinol metabolism